AGORA2 Salmonella enterica subsp enterica serovar Heidelberg str 41579: Glycine, serine, alanine, and threonine metabolism
Organism: Salmonella enterica subsp enterica serovar Heidelberg str 41579
21 reactions and 41 genes.

1. Aminoacetone:Oxygen Oxidoreductase (Deaminating) (Flavin-Containing), EC 1.4.3.21, 1.4.3.4, 1.4.3.6
   ammonioacetone + H2O + O2 → Hydrogen peroxide + methylglyoxal + Ammonium  (cytosol)
   Genes: WP_001094307.1
   Rhea 28189; KEGG R02529; MetaNetX MNXR95149

2. aspartate kinase, irreversible
   L-aspartate + ATP → 4-Phospho-L-aspartate + ADP  (cytosol)
   Genes: 1124937.3.1258.peg or 1124937.3.3950.peg or 1124937.3.4643.peg

3. aspartate-semialdehyde dehydrogenase, EC 1.2.1.11
   L-Aspartate 4-semialdehyde + NADP+ + phosphate ⇌ 4-Phospho-L-aspartate + H+ + NADPH  (cytosol)
   Genes: 1124937.3.1190_2.peg or 1124937.3.3539_2.peg
   MetaNetX MNXR832

4. Choline sulfate sulfohydrolase, EC 3.1.6.6
   Choline sulfate + H2O → Choline + H+ + sulfate  (cytosol)
   Genes: SEEH1579_RS45465
   MetaNetX MNXR1156

5. choline dehydrogenase, EC 1.1.1.-, 1.1.1.1
   Choline + NAD+ → betaine aldehyde + H+ + NADH  (cytosol)
   Genes: WP_000152574.1 or SEEH1579_RS46410 or WP_000864920.1 or SEEH1579_RS38870 or SEEH1579_RS36140
   Rhea 33054; KEGG R08557; MetaNetX MNXR96697

6. homoserine dehydrogenase (NADH), EC 1.1.1.3
   L-homoserine + NAD+ ⇌ L-Aspartate 4-semialdehyde + H+ + NADH  (cytosol)
   Genes: 1124937.3.1258_1.peg or 1124937.3.4643_1.peg
   MetaNetX MNXR3044

7. homoserine dehydrogenase (NADPH), EC 1.1.1.3
   L-homoserine + NADP+ ⇌ L-Aspartate 4-semialdehyde + H+ + NADPH  (cytosol)
   Genes: 1124937.3.1258.peg or 1124937.3.4643.peg
   MetaNetX MNXR3045

8. homoserine kinase, EC 2.7.1.39
   ATP + L-homoserine → ADP + H+ + O-phosphonato-L-homoserine(2-)  (cytosol)
   Genes: 1124937.3.4644_6.peg
   Rhea 13988; KEGG R01771; MetaNetX MNXR100737

9. Threonine Synthase, EC 4.2.3.1
   H2O + O-phosphonato-L-homoserine(2-) → phosphate + L-threonine  (cytosol)
   Genes: 1124937.3.4645.peg
   KEGG R01466; MetaNetX MNXR104846

10. Threonine aldolase
   L-threonine → Acetaldehyde + Glycine  (cytosol)
   Genes: 1124937.3.712.peg

11. glycine-cleavage complex, EC 1.4.4.2
   Glycine + H+ + Lipoylprotein → S-Aminomethyldihydrolipoylprotein + CO2  (cytosol)
   Genes: SEEH1579_RS44365 or WP_001266937.1
   MetaNetX MNXR55549

12. glycine cleavage complex, EC 2.1.2.10
   S-Aminomethyldihydrolipoylprotein + 5,6,7,8-Tetrahydrofolate → Dihydrolipolprotein + 5,10-Methylenetetrahydrofolate + Ammonium  (cytosol)
   Genes: (SEEH1579_RS44375 and SEEH1579_RS44370) or (SEEH1579_RS34190 or WP_001028594.1)
   MetaNetX MNXR82977

13. glycine-cleavage complex, EC 1.8.1.4
   Dihydrolipolprotein + NAD+ → H+ + Lipoylprotein + NADH  (cytosol)
   Genes: (SEEH1579_RS44370 and SEEH1579_RS44365) or (unknown gene and SEEH1579_RS44370 and unknown gene) or WP_000972962.1
   MetaNetX MNXR2572

14. Glycine Hydroxymethyltransferase, Reversible, EC 2.1.2.1
   L-serine + 5,6,7,8-Tetrahydrofolate ⇌ Glycine + H2O + 5,10-Methylenetetrahydrofolate  (cytosol)
   Genes: 1124937.3.1881.peg
   Rhea 15484; KEGG R00945; MetaNetX MNXR100142

15. glycine C-acetyltransferase irreversible
   Acetyl-CoA + Glycine → L-2-amino-3-oxobutanoic acid + CoA  (cytosol)
   Genes: 1124937.3.1540_4.peg

16. L-threonine dehydrogenase, EC 1.1.1.103
   NAD+ + L-threonine → L-2-amino-3-oxobutanoic acid + H+ + NADH  (cytosol)
   Genes: 1124937.3.1541.peg
   MetaNetX MNXR69968

17. L-Threonine Deaminase, EC 4.3.1.19
   L-threonine → 2-Oxobutanoate + Ammonium  (cytosol)
   Genes: 1124937.3.2669_3.peg or 1124937.3.2670_3.peg or 1124937.3.4282_2.peg or 1124937.3.863_1.peg or 1124937.3.864_1.peg
   KEGG R00996; MetaNetX MNXR104714

18. O-carbamoyl-L-serine ammonia-lyase (decarboxylating; pyruvate-forming)
   H2O + H+ + O-Carbamoyl-L-serine ⇌ CO2 + 2 Ammonium + Pyruvate  (cytosol)
   Genes: WP_001531764.1 or WP_000624274.1 or WP_000626384.1

19. Phosphoserine Transaminase, EC 2.6.1.52
   3-phosphonatooxypyruvate(3-) + L-glutamate → 2-Oxoglutarate + O-Phospho-L-serine  (cytosol)
   Genes: 1124937.3.893_2.peg
   Rhea 14332; KEGG R04173; MetaNetX MNXR103225

20. Phosphoserine Phosphatase (L-Serine), EC 3.1.3.3
   H2O + O-Phospho-L-serine → phosphate + L-serine  (cytosol)
   Genes: 1124937.3.4620_4.peg or 1124937.3.4621_4.peg or 1124937.3.963_4.peg
   Rhea 21211; KEGG R00582; MetaNetX MNXR103260

21. d_Serine deaminase, EC 4.3.1.18
   D-serine → Ammonium + Pyruvate  (cytosol)
   Genes: SEEH1579_RS31875 or WP_000427986.1
   MetaNetX MNXR84189

Genes: WP_001094307.1, 1124937.3.1190_2.peg, 1124937.3.3539_2.peg, 1124937.3.1258.peg, 1124937.3.3950.peg, 1124937.3.4643.peg, WP_000152574.1, SEEH1579_RS46410, WP_000864920.1, SEEH1579_RS38870, SEEH1579_RS36140, SEEH1579_RS45465, SEEH1579_RS44365, WP_001266937.1, SEEH1579_RS44375, SEEH1579_RS44370, SEEH1579_RS34190, WP_001028594.1, WP_000972962.1, 1124937.3.1881.peg, 1124937.3.1540_4.peg, 1124937.3.1258_1.peg, 1124937.3.4643_1.peg, 1124937.3.4644_6.peg, WP_001531764.1, WP_000624274.1, WP_000626384.1, 1124937.3.893_2.peg, 1124937.3.4620_4.peg, 1124937.3.4621_4.peg, 1124937.3.963_4.peg, SEEH1579_RS31875, WP_000427986.1, 1124937.3.712.peg, 1124937.3.1541.peg, 1124937.3.2669_3.peg, 1124937.3.2670_3.peg, 1124937.3.4282_2.peg, 1124937.3.863_1.peg, 1124937.3.864_1.peg, 1124937.3.4645.peg